One subsystem of Path2Models BMID000000142425, a genome-scale metabolic model of Calothrix sp. PCC 6303: 2 reactions and 3 genes.
The model assigns no subsystems; reactions are grouped by the KEGG pathway of their KEGG reaction, so a group may be only a fragment of its pathway. Arrows are two-way because the pipeline did not curate directions.

1. 4-fluoromuconolactone lactonohydrolase, EC 3.1.1.45
   H2O + 4-Fluoromuconolactone <-> 2 H(+) + maleylacetate + fluoride  (intracellular)
   Genes: Cal6303_1875 or Cal6303_2081 or Cal6303_3441

2. 5-fluoromuconolactone lactonohydrolase, EC 3.1.1.45
   H2O + 5-Fluoromuconolactone <-> 2 H(+) + maleylacetate + fluoride  (intracellular)
   Genes: Cal6303_1875 or Cal6303_2081 or Cal6303_3441

Subsystem: Fluorobenzoate degradation